BF_SR_Cellulose (itsamit/BovineGut): Riboflavin metabolism
Organism: an organism or community that the file does not name
18 reactions and 10 genes.
The model file names no subsystems; reactions are grouped by the subsystem or pathway that their identifiers have in BiGG, VMH, KEGG or MetaCyc, so a group may be only a fragment of its pathway.

- D-Ribulose5-phosphate -> Formate + 3-4-dihydroxy-2-butanone4-phosphate + H+ in the c0sr. D ribulose 5 phosphate formate lyase L 3 4 dihydroxybutan 2 one 4 phosphate forming (EC 4.1.99.12), encoded by (fig|6666666.1104745.peg.378) and (fig|6666666.1104745.peg.378).
- 4--1-D-Ribitylamino-5-aminouracil + 3-4-dihydroxy-2-butanone4-phosphate <-> 6-7-Dimethyl-8--1-D-ribityllumazine + 2 H2O + Phosphate + H+ in the c0sr. 5 amino 6 D ribitylaminouracil butanedionetransferase (EC 2.5.1.78), encoded by fig|6666666.1104745.peg.377.
- H+ + 2 6-7-Dimethyl-8--1-D-ribityllumazine -> Riboflavin + 4--1-D-Ribitylamino-5-aminouracil in the c0sr. 6 7 Dimethyl 8 1 D ribityllumazine 6 7 dimethyl 8 1 D ribityllumazine 2 3 butanediyltransferase (EC 2.5.1.9), encoded by fig|6666666.1104745.peg.379.
- ATP + Riboflavin <-> FMN + ADP + H+ in the c0sr. ATP:riboflavin 5'-phosphotransferase (EC 2.7.1.26), encoded by (fig|6666666.1104745.peg.397) and (fig|6666666.1104745.peg.397).
- ATP + FMN -> PPi + FAD in the c0sr. ATP:FMN adenylyltransferase (EC 2.7.7.2), encoded by (fig|6666666.1104745.peg.397) and (fig|6666666.1104745.peg.397).
- 3 H2O + GTP -> 2,5-Diamino-6-(5'-phosphoribosylamino)-4-pyrimidineone + PPi + Formate + 3 H+ in the c0sr. GTP 7 8 8 9 dihydrolase diphosphate forming (EC 3.5.4.25), encoded by fig|6666666.1104745.peg.378.
- H2O + H+ + 2,5-Diamino-6-(5'-phosphoribosylamino)-4-pyrimidineone -> 5-Amino-6--5-phosphoribosylaminouracil + NH3 in the c0sr. 2 5 Diamino 6 hydroxy 4 5 phosphoribosylamino pyrimidine 2 aminohydrolase (EC 3.5.4.26), encoded by (fig|6666666.1104745.peg.380) and (fig|6666666.1104745.peg.380).
- 5-Amino-6--5-phosphoribitylaminouracil + NADP <-> NADPH + H+ + 5-Amino-6--5-phosphoribosylaminouracil in the c0sr. 5-amino-6-(5-phosphoribitylamino)uracil:NADP+ 1'-oxidoreductase (EC 1.1.1.193), encoded by fig|6666666.1104745.peg.380 or fig|6666666.1104745.peg.380.
- 5-Amino-6--5-phosphoribitylaminouracil + H2O -> Phosphate + 4--1-D-Ribitylamino-5-aminouracil in the c0sr. pyrimidine phosphatase (EC 3.1.3.-, 3.1.3.104), encoded by unknown gene.
- D-Ribulose5-phosphate -> Formate + 3-4-dihydroxy-2-butanone4-phosphate + H+ in the c0bf. D ribulose 5 phosphate formate lyase L 3 4 dihydroxybutan 2 one 4 phosphate forming (EC 4.1.99.12), encoded by (fig|6666666.1032887.peg.4036) and (fig|6666666.1032887.peg.4036).
- 4--1-D-Ribitylamino-5-aminouracil + 3-4-dihydroxy-2-butanone4-phosphate <-> 6-7-Dimethyl-8--1-D-ribityllumazine + 2 H2O + Phosphate + H+ in the c0bf. 5 amino 6 D ribitylaminouracil butanedionetransferase (EC 2.5.1.78), encoded by fig|6666666.1032887.peg.4037.
- H+ + 2 6-7-Dimethyl-8--1-D-ribityllumazine -> Riboflavin + 4--1-D-Ribitylamino-5-aminouracil in the c0bf. 6 7 Dimethyl 8 1 D ribityllumazine 6 7 dimethyl 8 1 D ribityllumazine 2 3 butanediyltransferase (EC 2.5.1.9), encoded by fig|6666666.1032887.peg.4035.
- ATP + Riboflavin <-> FMN + ADP + H+ in the c0bf. ATP:riboflavin 5'-phosphotransferase (EC 2.7.1.26), encoded by (fig|6666666.1032887.peg.3353) and (fig|6666666.1032887.peg.3353).
- ATP + FMN -> PPi + FAD in the c0bf. ATP:FMN adenylyltransferase (EC 2.7.7.2), encoded by (fig|6666666.1032887.peg.3353) and (fig|6666666.1032887.peg.3353).
- H2O + 5-Amino-6--5-phosphoribitylaminouracil <-> Phosphate + 4--1-D-Ribitylamino-5-aminouracil in the c0bf. pyrimidine phosphatase (EC 3.1.3.-, 3.1.3.104), no gene assigned.
- 3 H2O + GTP -> 2,5-Diamino-6-(5'-phosphoribosylamino)-4-pyrimidineone + PPi + Formate + 3 H+ in the c0bf. GTP 7 8 8 9 dihydrolase diphosphate forming (EC 3.5.4.25), encoded by fig|6666666.1032887.peg.4036.
- H2O + H+ + 2,5-Diamino-6-(5'-phosphoribosylamino)-4-pyrimidineone -> 5-Amino-6--5-phosphoribosylaminouracil + NH3 in the c0bf. 2 5 Diamino 6 hydroxy 4 5 phosphoribosylamino pyrimidine 2 aminohydrolase (EC 3.5.4.26), encoded by (fig|6666666.1032887.peg.4034) and (fig|6666666.1032887.peg.4034).
- 5-Amino-6--5-phosphoribitylaminouracil + NADP <-> NADPH + H+ + 5-Amino-6--5-phosphoribosylaminouracil in the c0bf. 5-amino-6-(5-phosphoribitylamino)uracil:NADP+ 1'-oxidoreductase (EC 1.1.1.193), encoded by fig|6666666.1032887.peg.4034 or fig|6666666.1032887.peg.4034.